AGORA2 Escherichia coli EC1846: Purine synthesis
Organism: Escherichia coli EC1846
13 reactions and 13 genes.

1. adenylsuccinate lyase (ADSL1r), EC 4.3.2.2
   N6-(1,2-Dicarboxyethyl)-AMP <-> AMP + Fumarate  (cytosol)
   Genes: (ECEC1846_RS17995 or WP_000423729.1) or (WP_000423729.1 or ECEC1846_RS17995)
   Rhea 16856; KEGG R01083; MetaNetX MNXR95493

2. adenylosuccinate lyase (ADSL2r), EC 4.3.2.2
   (S)-2-[5-Amino-1-(5-phospho-D-ribosyl)imidazole-4-carboxamido]succinate <-> 5-Amino-1-(5-Phospho-D-ribosyl)imidazole-4-carboxamide + Fumarate  (cytosol)
   Genes: (ECEC1846_RS17995 or WP_000423729.1) or (WP_000423729.1 or ECEC1846_RS17995)
   MetaNetX MNXR95494

3. Phosphoribosylaminoimidazolecarboxamide Formyltransferase (AICART), EC 2.1.2.3
   10-Formyltetrahydrofolate + 5-Amino-1-(5-Phospho-D-ribosyl)imidazole-4-carboxamide <-> 5-Formamido-1-(5-phospho-D-ribosyl)imidazole-4-carboxamide + 5,6,7,8-Tetrahydrofolate  (cytosol)
   Genes: 1005541.3.4855_12.peg
   Rhea 22195; KEGG R04560; MetaNetX MNXR95639

4. IMP Cyclohydrolase (IMPC), EC 2.1.2.3, 3.5.4.10
   Water + IMP <-> 5-Formamido-1-(5-phospho-D-ribosyl)imidazole-4-carboxamide  (cytosol)
   Genes: 1005541.3.4855_12.peg
   Rhea 18448; KEGG R01127; MetaNetX MNXR100783

5. Glutamine Phosphoribosyldiphosphate Amidotransferase (GLUPRT), EC 2.4.2.14
   L-glutamine + Water + 5-Phospho-alpha-D-ribose 1-diphosphate -> L-glutamate + Diphosphate + 5-Phospho-beta-D-ribosylamine  (cytosol)
   Genes: 1005541.3.2962.peg
   Rhea 14908; KEGG R01072; MetaNetX MNXR100287

6. phosphoribosylglycinamide synthetase (PRAGS), EC 6.3.4.13
   ATP + Glycine + 5-Phospho-beta-D-ribosylamine -> ADP + N1-(5-Phospho-D-ribosyl)glycinamide + proton + hydrogenphosphate  (cytosol)
   Genes: 1005541.3.4854.peg
   MetaNetX MNXR69784

7. phosphoribosylglycinamide formyltransferase, irreversible (GARFTi), EC 2.1.2.2
   10-Formyltetrahydrofolate + N1-(5-Phospho-D-ribosyl)glycinamide -> N2-Formyl-N1-(5-phospho-D-ribosyl)glycinamide + proton + 5,6,7,8-Tetrahydrofolate  (cytosol)
   Genes: 1005541.3.3245_3.peg
   MetaNetX MNXR2551

8. Phosphoribosylformylglycinamidine Synthase (PRFGS), EC 6.3.5.3
   ATP + N2-Formyl-N1-(5-phospho-D-ribosyl)glycinamide + L-glutamine + Water -> ADP + 2-(Formamido)-N1-(5-phospho-D-ribosyl)acetamidine + L-glutamate + proton + hydrogenphosphate  (cytosol)
   Genes: 1005541.3.3311_5_6.peg or 1005541.3.3311_5_6.peg
   MetaNetX MNXR103165

9. phosphoribosylaminoimidazole synthase (PRAIS), EC 6.3.3.1
   ATP + 2-(Formamido)-N1-(5-phospho-D-ribosyl)acetamidine -> ADP + 5-amino-1-(5-phospho-D-ribosyl)imidazole + 2 proton + hydrogenphosphate  (cytosol)
   Genes: 1005541.3.3244_8.peg
   MetaNetX MNXR103157

10. Phosphoribosylaminoimidazole carboxylase (AIRC4), EC 4.1.1.21
   5-amino-1-(5-phospho-D-ribosyl)imidazole + ATP + Bicarbonate -> 5-amino-1-(5-phospho-D-ribosyl)imidazole-4-carboxylate + ADP + proton + hydrogenphosphate  (cytosol)
   Genes: 1005541.3.573_15.peg
   MetaNetX MNXR79878

11. phosphoribosylaminoimidazolesuccinocarboxamide synthase (PRASCSi), EC 6.3.2.6
   5-amino-1-(5-phospho-D-ribosyl)imidazole-4-carboxylate + L-aspartate + ATP -> (S)-2-[5-Amino-1-(5-phospho-D-ribosyl)imidazole-4-carboxamido]succinate + ADP + proton + hydrogenphosphate  (cytosol)
   Genes: 1005541.3.3220_10.peg
   MetaNetX MNXR103158

12. GAR transformylase-T (GART), EC 2.1.2.-
   ATP + Formate + N1-(5-Phospho-D-ribosyl)glycinamide -> ADP + N2-Formyl-N1-(5-phospho-D-ribosyl)glycinamide + proton + hydrogenphosphate  (cytosol)
   Genes: WP_000173471.1 or ECEC1846_RS14110
   MetaNetX MNXR2552

13. Insosine Kinase (INSK), EC 2.7.1.73
   ATP + Inosine -> ADP + proton + IMP  (cytosol)
   Genes: ECEC1846_RS22700
   Rhea 21143; KEGG R01131; MetaNetX MNXR100845

Genes: ECEC1846_RS17995, WP_000423729.1, 1005541.3.4855_12.peg, 1005541.3.573_15.peg, 1005541.3.3245_3.peg, WP_000173471.1, ECEC1846_RS14110, 1005541.3.2962.peg, ECEC1846_RS22700, 1005541.3.4854.peg, 1005541.3.3244_8.peg, 1005541.3.3220_10.peg, 1005541.3.3311_5_6.peg